Riboflavin metabolism in Homo sapiens
Subsystem of HS_578T (SysBioChalmers/EnzymeConstrained_humanModels), a genome-scale metabolic model of Homo sapiens. It holds 5 reactions and 7 genes.

1. HMR_6509, EC 3.6.1.9, 3.6.1.18
   FAD + H2O -> AMP + FMN + 2 H+  (cytosol)
   Genes: ENPP1
   Evidence: PMID 11579996, 11946484, 1315502, 5636362, 8881717, 9211338

2. HMR_6507, EC 3.1.3.2
   FMN + H2O -> Pi + riboflavin  (cytosol)
   Genes: ACP5 or ACP1 or PXYLP1
   Evidence: PMID 12623014, 14630025

3. HMR_6506, EC 2.7.1.26
   ATP + riboflavin -> ADP + FMN + H+  (cytosol)
   Genes: RFK
   Evidence: PMID 12623014, 14630025

4. HMR_6508, EC 2.7.7.2
   ATP + FMN + H+ -> FAD + PPi  (cytosol)
   Genes: FLAD1
   Evidence: PMID 16643857, 2157358, 6298797

5. HMR_6511, EC 1.5.1.30
   FAD + H+ + NADPH -> FADH2 + NADP+  (cytosol)
   Genes: BLVRB
   Evidence: PMID 10620517

Genes: RFK, ACP5, ACP1, PXYLP1, FLAD1, ENPP1, BLVRB